A KEGG organism pathway
Organism: Chlamydia trachomatis D/UW-3/CX (Prokaryotes > Bacteria > Chlamydiota > Chlamydia)
The steps and any description are KEGG's general ones. This genome's genes are matched to them by orthology.

## Reaction sequence 1 (genes listed for only part of it)
(1) sn-Glycerol 3-phosphate => 1-Acyl-sn-glycerol 3-phosphate. sn-Glycerol 3-phosphate + Acyl-CoA <=> 1-Acyl-sn-glycerol 3-phosphate + CoA (R00851, EC 2.3.1.15). Catalysed by glycerol-3-phosphate O-acyltransferase: plsB (CT_807).
(2) 1-Acyl-sn-glycerol 3-phosphate => Phosphatidate. Phosphatidate + CoA <=> 1-Acyl-sn-glycerol 3-phosphate + Acyl-CoA (R02241, EC 2.3.1.51). Catalysed by 1-acyl-sn-glycerol-3-phosphate acyltransferase: plsC (CT_453), CT_775.
(3) Phosphatidate => 1,2-Diacyl-sn-glycerol. Reaction R02239. No gene is listed for this step.
(4) 1,2-Diacyl-sn-glycerol => Triacylglycerol. Reaction R02251. No gene is listed for this step.

## Further reactions
- Acyl-[acyl-carrier protein] => Acyl phosphate. Acyl-[acyl-carrier protein] + Orthophosphate <=> Acyl phosphate + Acyl-carrier protein (R12240, EC 2.3.1.274). Catalysed by phosphate acyltransferase: plsX (CT_811).

This pathway is Glycerolipid metabolism - Chlamydia trachomatis D/UW-3/CX.
KEGG pathway ctr00561
Class: Metabolism > Lipid metabolism
